One subsystem of KBase model GCF_000347635.1, a genome-scale metabolic model of Paraglaciecola psychrophila 170: 7 reactions and 7 genes.
The model file names no subsystems; reactions are grouped by the subsystem or pathway that their identifiers have in BiGG, VMH, KEGG or MetaCyc, so a group may be only a fragment of its pathway.

reaction | equation | compartment | EC | gene rule | PMID
nitrite transport in via proton symport, reversible | H+ [extracellular space] + Nitrite [extracellular space] ⇌ H+ [cytosol] + Nitrite [cytosol] | several | - | C427_RS18610 | -
Cadmium-translocating P-type ATPase | H2O [cytosol] + ATP [cytosol] + Cd2+ [cytosol] → ADP [cytosol] + Phosphate [cytosol] + H+ [cytosol] + Cd2+ [extracellular space] | several | 3.6.3.3, 3.6.3.46, 3.A.3.-.- | C427_RS02965 | -
iron (II) transport via ABC system | H2O [cytosol] + ATP [cytosol] + Fe2+ [extracellular space] → ADP [cytosol] + Phosphate [cytosol] + H+ [cytosol] + Fe2+ [cytosol] | several | - | C427_RS13440 | -
zinc transport via ABC system | H2O [cytosol] + ATP [cytosol] + Zn2+ [extracellular space] → ADP [cytosol] + Phosphate [cytosol] + Zn2+ [cytosol] + H+ [cytosol] | several | 3.A.1.15.-, 7.2.2.s | C427_RS09310 and C427_RS09305 and C427_RS09300 | -
sulfate-transporting ATPase | H2O [cytosol] + ATP [cytosol] + Sulfate [extracellular space] → ADP [cytosol] + Phosphate [cytosol] + Sulfate [cytosol] + H+ [cytosol] | several | 3.6.3.25 | C427_RS12745 | -
ATP phosphohydrolase (ferric-ion-transporting) | H2O [cytosol] + ATP [cytosol] + fe3 [extracellular space] → ADP [cytosol] + Phosphate [cytosol] + H+ [cytosol] + fe3 [cytosol] | several | 3.6.3.30, 7.2.2.e | - | -
Mercury (Hg+2) ABC transporter | H2O [cytosol] + ATP [cytosol] + Hg2+ [cytosol] → ADP [cytosol] + Phosphate [cytosol] + H+ [cytosol] + Hg2+ [extracellular space] | several | - | C427_RS02965 | -

Subsystem: Inorganic Ion Transport and Metabolism